Reactions with no subsystem in an organism or community that the file does not name (part 2 of 3)
Subsystem of GCA_000742135.1 (dienerlab/2026_strain_course), a genome-scale metabolic model of an organism or community that the file does not name. It holds 372 reactions and 415 genes.

114. D-mannose transport via PEP:Pyr PTS (rxn05610_c0)
   Phosphoenolpyruvate [cytosol] + D-Mannose [extracellular space] => Pyruvate [cytosol] + D-mannose-6-phosphate [cytosol]
   Genes: KN046818_1_2702 or KN046818_1_2703 or KN046818_1_2704 or KN046818_1_4020

115. D-mannose transport in via proton symport (rxn05611_c0)
   H+ [extracellular space] + D-Mannose [extracellular space] <=> H+ [cytosol] + D-Mannose [cytosol]
   Genes: KN046818_1_3173 or KN046818_1_3329 or KN046818_1_3424

116. mannitol transport via PEP:Pyr PTS (rxn05617_c0)
   Phosphoenolpyruvate [cytosol] + D-Mannitol [extracellular space] => Pyruvate [cytosol] + D-mannitol-1-phosphate [cytosol]
   Genes: KN046818_1_4444

117. Na(+)-transporting ATPase (rxn05622_c0), EC 3.6.3.7, 7.2.2.1, 7.2.2.3
   H2O [cytosol] + ATP [cytosol] + Na+ [cytosol] => Phosphate [cytosol] + H+ [cytosol] + ADP [cytosol] + Na+ [extracellular space]
   Genes: KN046818_1_100 or KN046818_1_1000 or KN046818_1_1264 or KN046818_1_2014 or KN046818_1_4632 or KN046818_1_4634 or KN046818_1_487 or KN046818_1_488 or KN046818_1_689 or KN046818_1_690 or KN046818_1_691 or KN046818_1_692 or KN046818_1_693 or KN046818_1_694

118. propionate transp or t in via proton symp or t (rxn05634_c0), EC 2.A.20.-.-
   H+ [extracellular space] + Propionate [extracellular space] <=> H+ [cytosol] + Propionate [cytosol]

119. Na+/Propionate symporter (periplasm) (rxn09171_c0)
   Na+ [extracellular space] + Propionate [extracellular space] <=> Propionate [cytosol] + Na+ [cytosol]

120. Raffinose transport in via proton symport (rxn05643_c0)
   H+ [extracellular space] + Melitose [extracellular space] <=> H+ [cytosol] + Melitose [cytosol]
   Genes: KN046818_1_1344 or KN046818_1_2063 or KN046818_1_3331 or KN046818_1_4696

121. L-rhamnose transport via proton symport (rxn05646_c0)
   H+ [extracellular space] + L-Rhamnose [extracellular space] <=> H+ [cytosol] + L-Rhamnose [cytosol]
   Genes: KN046818_1_4708

122. salicin transport via PEP:Pyr PTS (rxn05647_c0)
   Phosphoenolpyruvate [cytosol] + Salicin [extracellular space] => Pyruvate [cytosol] + Salicin-6P [cytosol]
   Genes: KN046818_1_3534 or KN046818_1_4020

123. D-sorbitol transport in via proton symport (rxn05648_c0)
   H+ [extracellular space] + Sorbitol [extracellular space] <=> H+ [cytosol] + Sorbitol [cytosol]
   Genes: KN046818_1_3173 or KN046818_1_3329

124. D-serine transport via proton symport (rxn05649_c0), EC 2.A.3.1.-
   H+ [extracellular space] + D-Serine [extracellular space] <=> H+ [cytosol] + D-Serine [cytosol]
   Genes: KN046818_1_1024 or KN046818_1_1271 or KN046818_1_152 or KN046818_1_1881 or KN046818_1_1948 or KN046818_1_2327 or KN046818_1_4781 or KN046818_1_573 or KN046818_1_783 or KN046818_1_817

125. sucrose transport via PEP:Pyr PTS (rxn05655_c0)
   Phosphoenolpyruvate [cytosol] + Sucrose [extracellular space] => Pyruvate [cytosol] + 6-Phosphosucrose [cytosol]
   Genes: KN046818_1_102 or KN046818_1_1053 or KN046818_1_4020

126. L-tryptophan transport in via proton symport (rxn05663_c0), EC 2.A.3.1.-
   H+ [extracellular space] + L-Tryptophan [extracellular space] <=> H+ [cytosol] + L-Tryptophan [cytosol]
   Genes: KN046818_1_1024 or KN046818_1_1271 or KN046818_1_152 or KN046818_1_1881 or KN046818_1_2286 or KN046818_1_2327 or KN046818_1_2775 or KN046818_1_2988 or KN046818_1_4004 or KN046818_1_4781 or KN046818_1_573 or KN046818_1_704 or KN046818_1_783 or KN046818_1_817

127. D-galacturonate transport via proton symport, reversible (rxn05673_c0), EC 2.A.1.14.-
   H+ [extracellular space] + D-Galacturonate [extracellular space] <=> H+ [cytosol] + D-Galacturonate [cytosol]
   Genes: KN046818_1_1330 or KN046818_1_3037

128. Xanthosine transport via proton symport (rxn05680_c0)
   H+ [extracellular space] + Xanthosine [extracellular space] <=> H+ [cytosol] + Xanthosine [cytosol]
   Genes: KN046818_1_3150

129. allantoin transport in via proton symport (rxn05682_c0)
   H+ [extracellular space] + Allantoin [extracellular space] <=> H+ [cytosol] + Allantoin [cytosol]
   Genes: KN046818_1_2211

130. Adonitol transport in via proton symport (rxn05685_c0)
   H+ [extracellular space] + Ribitol [extracellular space] <=> H+ [cytosol] + Ribitol [cytosol]
   Genes: KN046818_1_4050 or KN046818_1_4057

131. L-fucose transport via proton symport (rxn05691_c0)
   H+ [extracellular space] + L-Fucose [extracellular space] <=> H+ [cytosol] + L-Fucose [cytosol]
   Genes: KN046818_1_3424

132. L-alanine transport via ABC system (periplasm) (rxn08097_c0), EC 3.6.3.22
   H2O [cytosol] + ATP [cytosol] + L-Alanine [extracellular space] => Phosphate [cytosol] + H+ [cytosol] + ADP [cytosol] + L-Alanine [cytosol]
   Genes: KN046818_1_1167 or KN046818_1_1314 or KN046818_1_1374 or KN046818_1_1909 or KN046818_1_2184 or KN046818_1_2318 or KN046818_1_2653 or KN046818_1_2654 or KN046818_1_2656 or KN046818_1_2783 or KN046818_1_3606 or KN046818_1_3904 or KN046818_1_4311 or KN046818_1_4312 or KN046818_1_4314 or KN046818_1_4315 or KN046818_1_772 or KN046818_1_775 or KN046818_1_776 or KN046818_1_778 or KN046818_1_989

133. Chloride/proton antiport (rxn08233_c0)
   H+ [cytosol] + 2 Cl- [extracellular space] <=> 2 Cl- [cytosol] + H+ [extracellular space]
   Genes: KN046818_1_3862

134. L-carnitine outward transport (H+ antiport) (rxn08262_c0)
   H+ [extracellular space] + Carnitine [extracellular space] <=> H+ [cytosol] + Carnitine [cytosol]
   Genes: KN046818_1_1493

135. transport of l-carnitine [extraorganism-cytosol](secondary symport) (rxn12364_c0)
   H+ [extracellular space] + Carnitine [periplasm] <=> H+ [cytosol] + Carnitine [cytosol]
   Genes: KN046818_1_1493

136. Cyanate transport via proton symport (periplasm) (rxn08278_c0)
   H+ [extracellular space] + Cyanate [extracellular space] <=> H+ [cytosol] + Cyanate [cytosol]
   Genes: KN046818_1_3867

137. D-lactate transport via proton symport (periplasm) (rxn08350_c0)
   H+ [extracellular space] + D-Lactate [extracellular space] <=> H+ [cytosol] + D-Lactate [cytosol]
   Genes: KN046818_1_2175 or KN046818_1_4449

138. transport of d-lactate [extraorganism-cytosol](secondary symport) (rxn12366_c0)
   H+ [extracellular space] + D-Lactate [periplasm] <=> H+ [cytosol] + D-Lactate [cytosol]
   Genes: KN046818_1_2175 or KN046818_1_4449

139. Fructose transport via PEP:Pyr PTS (f6p generating) (periplasm) (rxn08535_c0)
   Phosphoenolpyruvate [cytosol] + D-Fructose [extracellular space] => Pyruvate [cytosol] + D-fructose-6-phosphate [cytosol]
   Genes: KN046818_1_2702 or KN046818_1_2703 or KN046818_1_2704 or KN046818_1_3355 or KN046818_1_3844 or KN046818_1_3998 or KN046818_1_4000 or KN046818_1_4020

140. D-galactonate transport via proton symport (periplasm) (rxn08578_c0)
   H+ [extracellular space] + D-Galactonate [extracellular space] <=> H+ [cytosol] + D-Galactonate [cytosol]
   Genes: KN046818_1_2509 or KN046818_1_3018 or KN046818_1_3157 or KN046818_1_3446 or KN046818_1_4598 or KN046818_1_528

141. hydrogen peroxide transport via diffusion (external) (rxn08685_c0)
   H2O2 [cytosol] <=> H2O2 [extracellular space]
   Genes: KN046818_1_1435 or KN046818_1_1894 or KN046818_1_2799 or KN046818_1_3963 or KN046818_1_756

142. Mercury (Hg+2) ABC transporter (periplasm) (rxn08715_c0)
   H2O [cytosol] + ATP [cytosol] + Hg2+ [cytosol] => Phosphate [cytosol] + H+ [cytosol] + ADP [cytosol] + Hg2+ [extracellular space]
   Genes: KN046818_1_4329 or KN046818_1_940

143. mercury (Hg+2) transport out via proton antiport (periplasm) (rxn08716_c0)
   Hg2+ [cytosol] + H+ [extracellular space] <=> H+ [cytosol] + Hg2+ [extracellular space]
   Genes: KN046818_1_4714

144. L-idonate transport via proton symport, reversible (periplasm) (rxn08742_c0), EC 3.6.3.-
   H+ [extracellular space] + L-Idonate [extracellular space] <=> H+ [cytosol] + L-Idonate [cytosol]
   Genes: KN046818_1_2054 or KN046818_1_4280 or KN046818_1_4295 or KN046818_1_4584

145. K(+)-importing ATPase (rxn08762_c0), EC 3.6.3.10, 3.6.3.12, 7.2.2.d
   H2O [cytosol] + ATP [cytosol] + K+ [extracellular space] => Phosphate [cytosol] + H+ [cytosol] + ADP [cytosol] + K+ [cytosol]
   Genes: KN046818_1_100 or KN046818_1_1000 or KN046818_1_1198 or KN046818_1_1199 or KN046818_1_1200 or KN046818_1_1264 or KN046818_1_3525 or KN046818_1_3526 or KN046818_1_3527 or KN046818_1_3529

146. maltotetraose transport via ABC system (periplasm) (rxn08877_c0), EC 3.6.3.18, 7.5.2.1
   H2O [cytosol] + ATP [cytosol] + Maltotetraose [extracellular space] => Phosphate [cytosol] + H+ [cytosol] + ADP [cytosol] + Maltotetraose [cytosol]
   Genes: KN046818_1_1363 or KN046818_1_1603 or KN046818_1_2348 or KN046818_1_283 or KN046818_1_318 or KN046818_1_319 or KN046818_1_320 or KN046818_1_3335 or KN046818_1_3837 or KN046818_1_4305 or KN046818_1_75 or KN046818_1_902 or KN046818_1_904

147. Mg2+-importing ATPase (rxn08924_c0), EC 3.6.3.2, 7.2.2.m
   H2O [cytosol] + ATP [cytosol] + Mg [extracellular space] => Phosphate [cytosol] + H+ [cytosol] + ADP [cytosol] + Mg [cytosol]
   Genes: KN046818_1_100 or KN046818_1_1000 or KN046818_1_1264

148. D-sorbitol transport via PEP:Pyr PTS (periplasm) (rxn09242_c0)
   Phosphoenolpyruvate [cytosol] + Sorbitol [extracellular space] => Pyruvate [cytosol] + Sorbitol 6-phosphate [cytosol]
   Genes: KN046818_1_3547 or KN046818_1_3548

149. sucrose transport in via proton symport (rxn09658_c0)
   H+ [extracellular space] + Sucrose [extracellular space] <=> H+ [cytosol] + Sucrose [cytosol]
   Genes: KN046818_1_1344 or KN046818_1_2063 or KN046818_1_3331 or KN046818_1_4696

150. maltose transport in via proton symport (rxn09673_c0)
   Maltose [extracellular space] + H+ [extracellular space] <=> H+ [cytosol] + Maltose [cytosol]
   Genes: KN046818_1_1344 or KN046818_1_1363 or KN046818_1_1603 or KN046818_1_2063 or KN046818_1_2276 or KN046818_1_2348 or KN046818_1_283 or KN046818_1_318 or KN046818_1_319 or KN046818_1_320 or KN046818_1_321 or KN046818_1_3331 or KN046818_1_3335 or KN046818_1_3985 or KN046818_1_3997 or KN046818_1_4305 or KN046818_1_4563 or KN046818_1_4696 or KN046818_1_527 or KN046818_1_75 or KN046818_1_902

151. D-fructose transport in via proton symport (rxn09681_c0)
   H+ [extracellular space] + D-Fructose [extracellular space] <=> H+ [cytosol] + D-Fructose [cytosol]

152. Lead (Pb+2) ABC transporter (rxn10344_c0)
   H2O [cytosol] + ATP [cytosol] + Pb [cytosol] => Phosphate [cytosol] + H+ [cytosol] + ADP [cytosol] + Pb [extracellular space]
   Genes: KN046818_1_4329 or KN046818_1_940

153. H+/K+ gastric/non-gastric P-ATPase and ABC ATPase (rxn10558_c0)
   H2O [cytosol] + ATP [cytosol] + K+ [extracellular space] => Phosphate [cytosol] + ADP [cytosol] + H+ [extracellular space] + K+ [cytosol]
   Genes: KN046818_1_100 or KN046818_1_1000 or KN046818_1_1198 or KN046818_1_1199 or KN046818_1_1200 or KN046818_1_1264 or KN046818_1_3525 or KN046818_1_3526 or KN046818_1_3527 or KN046818_1_3529

154. ydroxyphenylacetate transport in via proton symporter (rxn10559_c0)
   H+ [extracellular space] + 4-Hydroxyphenylacetate [extracellular space] <=> H+ [cytosol] + 4-Hydroxyphenylacetate [cytosol]
   Genes: KN046818_1_264

155. Na+/K+-exchanging ATPase (rxn10578_c0)
   H2O [cytosol] + ATP [cytosol] + Na+ [cytosol] + K+ [extracellular space] => Phosphate [cytosol] + H+ [cytosol] + ADP [cytosol] + Na+ [extracellular space] + K+ [cytosol]
   Genes: KN046818_1_100 or KN046818_1_1000 or KN046818_1_1198 or KN046818_1_1199 or KN046818_1_1200 or KN046818_1_1264 or KN046818_1_3525 or KN046818_1_3526 or KN046818_1_3527 or KN046818_1_3529

156. potassium sodium antiporter (rxn10820_c0)
   Na+ [extracellular space] + K+ [cytosol] <=> Na+ [cytosol] + K+ [extracellular space]
   Genes: KN046818_1_1073 or KN046818_1_1234 or KN046818_1_2610 or KN046818_1_2676 or KN046818_1_2681 or KN046818_1_4139 or KN046818_1_4185 or KN046818_1_4231 or KN046818_1_4647 or KN046818_1_473 or KN046818_1_4825 or KN046818_1_500 or KN046818_1_501 or KN046819_1_93

157. L-arabinose transport via ABC system (rxn10822_c0)
   H2O [cytosol] + ATP [cytosol] + D-Arabinose [extracellular space] => Phosphate [cytosol] + H+ [cytosol] + ADP [cytosol] + D-Arabinose [cytosol]
   Genes: KN046818_1_1081 or KN046818_1_1109 or KN046818_1_1128 or KN046818_1_129 or KN046818_1_130 or KN046818_1_131 or KN046818_1_132 or KN046818_1_2764 or KN046818_1_2765 or KN046818_1_2766 or KN046818_1_3051 or KN046818_1_349 or KN046818_1_4011 or KN046818_1_4305 or KN046818_1_4424 or KN046818_1_4425 or KN046818_1_4649 or KN046818_1_4701

158. D-Arabinose transport via proton symport (rxn12574_c0)
   H+ [extracellular space] + D-Arabinose [extracellular space] <=> H+ [cytosol] + D-Arabinose [cytosol]
   Genes: KN046818_1_1096 or KN046818_1_2077 or KN046818_1_2083 or KN046818_1_2105 or KN046818_1_2142 or KN046818_1_2279 or KN046818_1_236 or KN046818_1_2495 or KN046818_1_2648 or KN046818_1_2771 or KN046818_1_3173 or KN046818_1_3329 or KN046818_1_3686 or KN046818_1_3888 or KN046818_1_3997 or KN046818_1_4069 or KN046818_1_4333 or KN046818_1_4368 or KN046818_1_4654 or KN046818_1_527

159. CoA transporter (rxn10832_c0)
   CoA [extracellular space] <=> CoA [cytosol]
   Genes: KN046818_1_2691

160. ATP phosphohydrolase (polar-amino-acid-importing) (rxn10862_c0), EC 3.6.3.21
   H2O [cytosol] + ATP [cytosol] + Glycine [extracellular space] => Phosphate [cytosol] + H+ [cytosol] + ADP [cytosol] + Glycine [cytosol]
   Genes: KN046818_1_3573 or KN046818_1_4032

161. ATP phosphohydrolase (polar-amino-acid-importing) (rxn10883_c0), EC 3.6.3.21
   H2O [cytosol] + ATP [cytosol] + L-Serine [extracellular space] => Phosphate [cytosol] + H+ [cytosol] + ADP [cytosol] + L-Serine [cytosol]
   Genes: KN046818_1_1167 or KN046818_1_1314 or KN046818_1_1909 or KN046818_1_2184 or KN046818_1_2318 or KN046818_1_2653 or KN046818_1_2654 or KN046818_1_2656 or KN046818_1_2783 or KN046818_1_3606 or KN046818_1_3904 or KN046818_1_4311 or KN046818_1_4312 or KN046818_1_4314 or KN046818_1_4315 or KN046818_1_772 or KN046818_1_775 or KN046818_1_776 or KN046818_1_778 or KN046818_1_989

162. rxn11140 (rxn11140_c0)
   H2O [cytosol] + ATP [cytosol] + Maltodextrin [extracellular space] => Phosphate [cytosol] + H+ [cytosol] + ADP [cytosol] + Maltodextrin [cytosol]
   Genes: KN046818_1_1363 or KN046818_1_1603 or KN046818_1_318 or KN046818_1_3335 or KN046818_1_4305 or KN046818_1_75 or KN046818_1_902

163. rxn11334 (rxn11334_c0)
   H+ [extracellular space] + Nicotinamide [extracellular space] <=> H+ [cytosol] + Nicotinamide [cytosol]
   Genes: KN046818_1_1977 or KN046818_1_1978 or KN046818_1_446

164. transport of lactate [extraorganism-cytosol](secondary symport) (rxn12365_c0)
   H+ [extracellular space] + L-Lactate [periplasm] <=> H+ [cytosol] + L-Lactate [cytosol]
   Genes: KN046818_1_2175 or KN046818_1_4449

165. L-lactate reversible transport via proton symport (rxn05602_c0)
   H+ [extracellular space] + L-Lactate [extracellular space] <=> H+ [cytosol] + L-Lactate [cytosol]
   Genes: KN046818_1_2175 or KN046818_1_4449

166. L-lactate transport out via proton antiport (rxn10818_c0)
   L-Lactate [cytosol] + H+ [extracellular space] => H+ [cytosol] + L-Lactate [extracellular space]
   Genes: KN046818_1_2175 or KN046818_1_4449

167. transport of fumarate [extraorganism-cytosol](secondary symport) (rxn12423_c0)
   H+ [extracellular space] + Fumarate [periplasm] <=> H+ [cytosol] + Fumarate [cytosol]
   Genes: KN046818_1_2022 or KN046818_1_216 or KN046818_1_2175 or KN046818_1_261 or KN046818_1_2620 or KN046818_1_3157 or KN046818_1_3969 or KN046818_1_4073 or KN046818_1_417 or KN046818_1_418 or KN046818_1_4372 or KN046818_1_4849

168. Transport of dicarboxylates, extracellular (rxn05561_c0), EC 2.A.56.-.-
   2 H+ [extracellular space] + Fumarate [extracellular space] <=> 2 H+ [cytosol] + Fumarate [cytosol]
   Genes: KN046818_1_2022 or KN046818_1_216 or KN046818_1_2175 or KN046818_1_261 or KN046818_1_2620 or KN046818_1_3157 or KN046818_1_3969 or KN046818_1_4073 or KN046818_1_417 or KN046818_1_418 or KN046818_1_4372 or KN046818_1_4849

169. FUMt3 (rxn10901_c0)
   Fumarate [cytosol] + H+ [extracellular space] => H+ [cytosol] + Fumarate [extracellular space]
   Genes: KN046818_1_2022 or KN046818_1_216 or KN046818_1_2175 or KN046818_1_261 or KN046818_1_2620 or KN046818_1_3157 or KN046818_1_3969 or KN046818_1_4073 or KN046818_1_417 or KN046818_1_418 or KN046818_1_4372 or KN046818_1_4849

170. transport of no3- [extraorganism-cytosol](secondary symport) (rxn12431_c0)
   H+ [extracellular space] + Nitrate [periplasm] <=> H+ [cytosol] + Nitrate [cytosol]
   Genes: KN046818_1_2297 or KN046818_1_2597 or KN046818_1_627

171. nitrate transport in via proton symport (rxn05627_c0)
   Nitrate [extracellular space] + H+ [extracellular space] <=> H+ [cytosol] + Nitrate [cytosol]
   Genes: KN046818_1_2297 or KN046818_1_2597 or KN046818_1_627

172. NO3t3 (rxn10977_c0)
   Nitrate [cytosol] + H+ [extracellular space] => H+ [cytosol] + Nitrate [extracellular space]
   Genes: KN046818_1_2297 or KN046818_1_2597 or KN046818_1_627

173. nitrate-transporting ATPase (rxn05171_c0), EC 3.6.3.26, 7.3.2.e
   H2O [cytosol] + ATP [cytosol] + Nitrate [extracellular space] => Phosphate [cytosol] + H+ [cytosol] + ADP [cytosol] + Nitrate [cytosol]
   Genes: KN046818_1_2462 or KN046818_1_2601 or KN046818_1_2603 or KN046818_1_2605

174. transport of p-hydroxybenzoate [extraorganism-cytosol](secondary symport) (rxn12433_c0)
   H+ [extracellular space] + 4-Hydroxybenzoate [periplasm] <=> H+ [cytosol] + 4-Hydroxybenzoate [cytosol]
   Genes: KN046818_1_2918 or KN046818_1_4411 or KN046818_1_4555 or KN046818_1_857

175. 4-Hydroxybenzoate transport via proton symport (rxn12549_c0)
   H+ [extracellular space] + 4-Hydroxybenzoate [extracellular space] <=> H+ [cytosol] + 4-Hydroxybenzoate [cytosol]
   Genes: KN046818_1_2918 or KN046818_1_4411 or KN046818_1_4555 or KN046818_1_857

176. 4-Hydroxybenzoate:CoA ligase (AMP-forming) (rxn00964_c0), EC 6.2.1.27
   ATP + CoA + 4-Hydroxybenzoate => PPi + AMP + 4-Hydroxybenzoyl-CoA  (cytosol)

177. 4-fluorobenzoyl CoA fluorohydrolase (rxn07906_c0), EC 3.8.1.7
   H2O + 4-Fluorobenzoyl-CoA <=> H+ + F- + 4-Hydroxybenzoyl-CoA  (cytosol)

178. transport of benzoate [periplasm-cytosol](secondary symport) irreversible (rxn12435_c0)
   H+ [extracellular space] + Benzoate [extracellular space] <=> H+ [cytosol] + Benzoate [cytosol]
   Genes: KN046818_1_2359 or KN046818_1_261 or KN046818_1_4073 or KN046818_1_4372 or KN046818_1_4411 or KN046818_1_4555 or KN046818_1_857

179. transport of l-tyrosine [extraorganism-cytosol](secondary symport) (rxn12459_c0)
   H+ [extracellular space] + L-Tyrosine [periplasm] <=> H+ [cytosol] + L-Tyrosine [cytosol]
   Genes: KN046818_1_1024 or KN046818_1_1271 or KN046818_1_152 or KN046818_1_1881 or KN046818_1_2286 or KN046818_1_2327 or KN046818_1_2775 or KN046818_1_2988 or KN046818_1_4004 or KN046818_1_4781 or KN046818_1_573 or KN046818_1_704 or KN046818_1_783 or KN046818_1_817

180. TYRt6 (rxn05301_c0), EC 2.A.3.1.-
   H+ [extracellular space] + L-Tyrosine [extracellular space] <=> H+ [cytosol] + L-Tyrosine [cytosol]
   Genes: KN046818_1_1024 or KN046818_1_1271 or KN046818_1_152 or KN046818_1_1881 or KN046818_1_2286 or KN046818_1_2327 or KN046818_1_2775 or KN046818_1_2988 or KN046818_1_4004 or KN046818_1_4781 or KN046818_1_573 or KN046818_1_704 or KN046818_1_783 or KN046818_1_817

181. L-tyrosine transport in via proton antiport (vacuolar) (rxn13411_c0)
   L-Tyrosine [cytosol] + H+ [extracellular space] => H+ [cytosol] + L-Tyrosine [extracellular space]
   Genes: KN046818_1_1024 or KN046818_1_1271 or KN046818_1_152 or KN046818_1_1881 or KN046818_1_2286 or KN046818_1_2327 or KN046818_1_2775 or KN046818_1_2988 or KN046818_1_4004 or KN046818_1_4781 or KN046818_1_573 or KN046818_1_704 or KN046818_1_783 or KN046818_1_817

182. transport of fe+2 [extraorganism-cytosol](secondary symport) (rxn12504_c0)
   H+ [extracellular space] + Fe2+ [periplasm] => H+ [cytosol] + Fe2+ [cytosol]
   Genes: KN046818_1_1516 or KN046818_1_1517 or KN046818_1_3106 or KN046818_1_4714

183. Transport of Fe2+ (rxn08473_c0)
   H+ [extracellular space] + Fe2+ [extracellular space] <=> H+ [cytosol] + Fe2+ [cytosol]
   Genes: KN046818_1_1516 or KN046818_1_1517 or KN046818_1_3106 or KN046818_1_4714

184. iron (Fe+2) transport out via proton antiport (periplasm) (rxn08474_c0)
   Fe2+ [cytosol] + H+ [extracellular space] => H+ [cytosol] + Fe2+ [extracellular space]
   Genes: KN046818_1_1516 or KN046818_1_1517 or KN046818_1_3106 or KN046818_1_4714

185. iron (II) transport via ABC system (rxn05555_c0)
   H2O [cytosol] + ATP [cytosol] + Fe2+ [extracellular space] => Phosphate [cytosol] + H+ [cytosol] + Fe2+ [cytosol] + ADP [cytosol]
   Genes: KN046818_1_1093 or KN046818_1_1215 or KN046818_1_190 or KN046818_1_2390 or KN046818_1_2458 or KN046818_1_2483 or KN046818_1_283 or KN046818_1_318 or KN046818_1_3519 or KN046818_1_3527 or KN046818_1_3925 or KN046818_1_3926 or KN046818_1_3927 or KN046818_1_4329 or KN046818_1_623 or KN046818_1_940 or KN046818_1_944 or KN046818_1_945

186. Glycerol transport via proton symport (rxn12529_c0)
   H+ [extracellular space] + Glycerol [extracellular space] => H+ [cytosol] + Glycerol [cytosol]
   Genes: KN046818_1_3953 or KN046818_1_4573

187. stearoyl-cardiolipin synthase (rxn10336_c0)
   2 Phosphatidylglycerol dioctadecanoyl <=> Glycerol + Stearoylcardiolipin (B. subtilis)  (cytosol)

188. isoheptadecanoyl-cardiolipin synthase (rxn10337_c0)
   2 Diisoheptadecanoylphosphatidylglycerol <=> Glycerol + Isoheptadecanoylcardiolipin (B. subtilis)  (cytosol)

189. anteisoheptadecanoyl-cardiolipin synthase (rxn10338_c0)
   2 Dianteisoheptadecanoylphosphatidylglycerol <=> Glycerol + Anteisoheptadecanoylcardiolipin (B. subtilis)  (cytosol)

190. 1-acylglycerol acylhydrolase (rxn00983_c0), EC 3.1.1.23, 3.1.1.79
   H2O + Glyceride <=> H+ + Glycerol + Carboxylic acid  (cytosol)

191. Diacylglycerol acylhydrolase (rxn15536_c0), EC 3.1.1.23, 3.1.1.79
   H2O + 1,2-Diacyl-sn-glycerol <=> H+ + Carboxylic acid + Glyceride  (cytosol)

192. Xylitol transport via proton symport (rxn12532_c0)
   H+ [extracellular space] + Xylitol [extracellular space] <=> H+ [cytosol] + Xylitol [cytosol]
   Genes: KN046818_1_3173 or KN046818_1_3329

193. Itaconate transport via proton symport (rxn12562_c0)
   2 H+ [extracellular space] + Itaconate [extracellular space] <=> 2 H+ [cytosol] + Itaconate [cytosol]
   Genes: KN046818_1_261 or KN046818_1_3157 or KN046818_1_4073 or KN046818_1_4372

194. Mannitol transport via proton symport (rxn12587_c0)
   H+ [extracellular space] + D-Mannitol [extracellular space] <=> H+ [cytosol] + D-Mannitol [cytosol]
   Genes: KN046818_1_3173 or KN046818_1_3329

195. Agmatine transport via proton antiport (rxn12597_c0)
   Agmatine [cytosol] + 2 H+ [extracellular space] => 2 H+ [cytosol] + Agmatine [extracellular space]
   Genes: KN046818_1_973

196. Cellobiose transport via proton symport (rxn12598_c0)
   H+ [extracellular space] + CELB [extracellular space] <=> H+ [cytosol] + CELB [cytosol]
   Genes: KN046818_1_2310 or KN046818_1_3134 or KN046818_1_3997 or KN046818_1_4521 or KN046818_1_527 or KN046818_1_572

197. NADP transporter (rxn13360_c0)
   NADP [cytosol] <=> NADP [extracellular space]
   Genes: KN046818_1_1977 or KN046818_1_1978

198. NADH-Ubiquinone Oxidoreductase (Na+ translocating) (rxn13753_c0)
   H+ [cytosol] + NADH [cytosol] + 2 Na+ [cytosol] + Ubiquinone-8 [cytosol] => NAD [cytosol] + 2 Na+ [extracellular space] + Ubiquinol-8 [cytosol]
   Genes: KN046818_1_1073 or KN046818_1_1512 or KN046818_1_1998 or KN046818_1_233 or KN046818_1_236 or KN046818_1_2427 or KN046818_1_2610 or KN046818_1_2648 or KN046818_1_2681 or KN046818_1_2952 or KN046818_1_3157 or KN046818_1_331 or KN046818_1_4139 or KN046818_1_4318 or KN046818_1_4368 or KN046818_1_4372 or KN046818_1_473 or KN046818_1_4825 or KN046818_1_490 or KN046818_1_816 or KN046819_1_93

199. 4-Aminobutyrate transport via ABC system (rxn13794_c0)
   H2O [cytosol] + ATP [cytosol] + GABA [extracellular space] => Phosphate [cytosol] + H+ [cytosol] + ADP [cytosol] + GABA [cytosol]
   Genes: KN046818_1_1363 or KN046818_1_1603 or KN046818_1_2348 or KN046818_1_2458 or KN046818_1_2657 or KN046818_1_318 or KN046818_1_4305 or KN046818_1_4315 or KN046818_1_4317 or KN046818_1_4563 or KN046818_1_75 or KN046818_1_902

200. D-mannose transport via ABC system (rxn13849_c0)
   H2O [cytosol] + ATP [cytosol] + D-Mannose [extracellular space] => Phosphate [cytosol] + H+ [cytosol] + ADP [cytosol] + D-Mannose [cytosol]
   Genes: KN046818_1_1363 or KN046818_1_1809 or KN046818_1_2276 or KN046818_1_2577 or KN046818_1_2578 or KN046818_1_2580 or KN046818_1_318 or KN046818_1_3985 or KN046818_1_4063 or KN046818_1_4305 or KN046818_1_4393 or KN046818_1_902

201. D-mannitol transport via ABC system (rxn13853_c0)
   H2O [cytosol] + ATP [cytosol] + D-Mannitol [extracellular space] => Phosphate [cytosol] + H+ [cytosol] + ADP [cytosol] + D-Mannitol [cytosol]
   Genes: KN046818_1_1603 or KN046818_1_2348 or KN046818_1_2458 or KN046818_1_318 or KN046818_1_3335 or KN046818_1_4305 or KN046818_1_4563 or KN046818_1_75 or KN046818_1_902

202. Deoxycholate transporter (rxn43262_c0)
   H+ [cytosol] + Deoxycholate [cytosol] <=> H+ [extracellular space] + Deoxycholate [extracellular space]
   Genes: KN046818_1_2197 or KN046818_1_2427 or KN046818_1_2875 or KN046818_1_3270 or KN046818_1_3271 or KN046818_1_3566 or KN046818_1_3567 or KN046818_1_3613 or KN046818_1_3804 or KN046818_1_4070 or KN046818_1_4071 or KN046818_1_4542 or KN046818_1_919 or KN046818_1_998

203. DHPS transporter (rxn90102_c0)
   H+ [extracellular space] + (S)-2,3-Dihydroxypropane-1-sulfonate-e0 [extracellular space] <=> H+ [cytosol] + (S)-2,3-Dihydroxypropane-1-sulfonate-c0 [cytosol]
   Genes: KN046818_1_2310

204. H2Ot5 (rxn05319_c0)
   H2O [extracellular space] <=> H2O [cytosol]

205. CO2 transporter via diffusion (rxn05467_c0)
   CO2 [extracellular space] <=> CO2 [cytosol]

206. O2 transport via diffusion (rxn05468_c0)
   O2 [extracellular space] <=> O2 [cytosol]

207. 5-Methylthio-D-ribose transport in/out via proton symport (rxn05481_c0)
   H+ [extracellular space] + 5-Methylthio-D-ribose [extracellular space] <=> H+ [cytosol] + 5-Methylthio-D-ribose [cytosol]

208. (R)-Propane-1,2-diol transport via diffusion (extracellular to periplasm) (rxn07919_c0)
   (R)-1,2-Propanediol [cytosol] <=> (R)-1,2-Propanediol [extracellular space]

209. (S)-Propane-1,2-diol transport via diffusion (extracellular to periplasm) (rxn07921_c0)
   1,2-Propanediol [cytosol] <=> 1,2-Propanediol [extracellular space]

210. acetaldehyde transport via diffusion (extracellular to periplasm) (rxn08032_c0)
   Acetaldehyde [cytosol] <=> Acetaldehyde [extracellular space]

211. Cyanide transport via diffusion (extracellular to periplasm) (rxn08276_c0)
   HCN [cytosol] <=> HCN [extracellular space]

212. Dimethyl sulfoxide transport via diffusion (extracellular to periplasm) (rxn08358_c0)
   DMSO [cytosol] <=> DMSO [extracellular space]

213. Dimethyl sulfide transport via diffusion (extracellular to periplasm) (rxn08359_c0)
   Methyl sulfide [cytosol] <=> Methyl sulfide [extracellular space]

214. ethanol transport via diffusion (extracellular to periplasm) (rxn08428_c0)
   Ethanol [cytosol] <=> Ethanol [extracellular space]

215. Glyceraldehyde transport via diffusion (extracellular to periplasm) (rxn08635_c0)
   D-Glyceraldehyde [cytosol] <=> D-Glyceraldehyde [extracellular space]

216. h2s transport (periplasm) (rxn08689_c0)
   H+ [cytosol] + H2S [cytosol] <=> H+ [extracellular space] + H2S [extracellular space]

217. hydrogen transport via diffusion (extracellular to periplasm) (rxn08691_c0)
   H2 [cytosol] <=> H2 [extracellular space]

218. Indole transport via diffusion (extracellular to periplasm) (rxn08751_c0)
   indol [cytosol] <=> indol [extracellular space]

219. molybdate transport via diffusion (extracellular to periplasm) (rxn08956_c0)
   Molybdate [cytosol] <=> Molybdate [extracellular space]

220. nitrious oxide transport via diffusion (extracellular to periplasm) (rxn08966_c0)
   Nitrous oxide [cytosol] <=> Nitrous oxide [extracellular space]

221. nitric oxide transport via diffusion (extracellular to periplasm) (rxn09008_c0)
   NO [cytosol] <=> NO [extracellular space]

222. propanal transport via diffusion (extracellular to periplasm) (rxn09169_c0)
   Propanal [cytosol] <=> Propanal [extracellular space]

223. Trimethylamine N-oxide transport via diffusion (extracellular to periplasm) (rxn09317_c0)
   (CH3)3NO [cytosol] <=> (CH3)3NO [extracellular space]

224. Methanethiol Transport (rxn10470_c0)
   MTTL [extracellular space] <=> MTTL [cytosol]

225. Methane Transport (rxn10471_c0)
   Methane [extracellular space] <=> Methane [cytosol]

226. CO transporter via diffusion (rxn10480_c0)
   CO [cytosol] + H+ [extracellular space] <=> H+ [cytosol] + CO [extracellular space]

227. Methanol diffusion (rxn10570_c0)
   Methanol [extracellular space] <=> Methanol [cytosol]

228. methanol:NAD+ oxidoreductase (rxn00430_c0), EC 1.1.1.244
   NAD + Methanol <=> H+ + NADH + Formaldehyde  (cytosol)

229. formaldehyde transport via diffusion (extracellular to periplasm) (rxn08461_c0)
   Formaldehyde [cytosol] <=> Formaldehyde [extracellular space]

230. Nitrogen exchange, diffusion (rxn10577_c0)
   N2 [extracellular space] <=> N2 [cytosol]

231. Ex16 (rxn31154_c0)
   hn [extracellular space] <=> hn [cytosol]

232. TrnRxn_cpd03662 (rxn39175_c0)
   n-Butanol [cytosol] <=> n-Butanol [extracellular space]

233. Acetone diffusion (rxn90022_c0)
   Acetone [cytosol] <=> Acetone [extracellular space]

234. rxn90023_c0
   1,3-Propanediol [cytosol] <=> 1,3-Propanediol [extracellular space]

235. skatole diffusion (rxn90147_c0)
   Skatole [extracellular space] <=> Skatole [cytosol]

236. 5,6-Dihydrothymine:NADP+ oxidoreductase (rxn01028_c0), EC 1.3.1.2
   NADP + Dihydrothymine <=> H+ + NADPH + Thymine  (cytosol)

237. 5,6-Dihydrothymine amidohydrolase (rxn02190_c0), EC 3.5.2.2
   H2O + Dihydrothymine <=> H+ + 3-Ureidoisobutyrate  (cytosol)

238. Riboflavin permease (rxn05224_c0)
   Riboflavin [extracellular space] <=> Riboflavin [cytosol]

239. b-ketoacyl synthetase (Iso-C17:0) (rxn05275_c0)
   17 H+ + 12 NADPH + 6 Malonyl-CoA + Isovaleryl-CoA => 5 H2O + 6 CO2 + 12 NADP + 7 CoA + fa11  (cytosol)

240. b-ketoacyl synthetase (Anteiso-C17:0) (rxn05276_c0)
   17 H+ + 12 NADPH + 6 Malonyl-CoA + 2-Methylbutyryl-CoA => 5 H2O + 6 CO2 + 12 NADP + 7 CoA + fa12  (cytosol)

241. LPS heptose kinase I (LPS core synthesis) (rxn08708_c0)
   ATP + heptosyl-heptosyl-kdo2-lipidA => H+ + ADP + phospho-heptosyl-heptosyl-kdo2-lipidA  (cytosol)

242. heptosyltransferase III (LPS core synthesis) (rxn08712_c0)
   ADP-L-glycero-D-manno-heptose + phospho-heptosyl-heptosyl-kdo2-lipidA <=> ADP + heptosyl-phospho-heptosyl-heptosyl-kdo2-lipidA  (cytosol)

243. LPS heptose kinase II (LPS core synthesis) (rxn08709_c0)
   ATP + heptosyl-phospho-heptosyl-heptosyl-kdo2-lipidA => H+ + ADP + phospho-heptosyl-phospho-heptosyl-heptosyl-kdo2-lipidA  (cytosol)

244. 3-deoxy-D-manno-octulosonic acid transferase III (LPS core biosynthesis) (rxn08954_c0)
   CMP-KDO + phospho-heptosyl-phospho-heptosyl-heptosyl-kdo2-lipidA => H+ + CMP + kdo-phospho-heptosyl-phospho-heptosyl-heptosyl-kdo2-lipidA  (cytosol)

245. rhamnosyltransferase I (LPS core biosynthesis) (rxn09225_c0)
   4 H+ + kdo-phospho-heptosyl-phospho-heptosyl-heptosyl-kdo2-lipidA + dTDP-rhamnose => dTDP + inner core oligosaccharide lipid A  (cytosol)

246. glucosyltransferase I (LPS core synthesis) (rxn08618_c0)
   UDP-glucose + inner core oligosaccharide lipid A => 4 H+ + UDP + glucosyl-inner core oligosaccharide lipid A  (cytosol)

247. galactosyltransferase I (LPS core synthesis) (rxn08583_c0)
   UDP-glucose + glucosyl-inner core oligosaccharide lipid A <=> UDP + galactosyl-glucosyl-inner core oligosaccharide lipid A  (cytosol)

248. glucosyltransferase II (LPS core synthesis) (rxn08619_c0)
   UDP-glucose + galactosyl-glucosyl-inner core oligosaccharide lipid A <=> UDP + glucosyl-galactosyl-glucosyl-inner core oligosaccharide lipid A  (cytosol)

249. glucosyltransferase III (LPS core synthesis) (rxn08620_c0)
   UDP-glucose + glucosyl-galactosyl-glucosyl-inner core oligosaccharide lipid A <=> UDP + glucosyl-glucosyl-galactosyl-glucosyl-inner core oligosaccharide lipid A  (cytosol)

250. heptosyltransferase IV (LPS core synthesis) (rxn08713_c0)
   ADP-L-glycero-D-manno-heptose + glucosyl-glucosyl-galactosyl-glucosyl-inner core oligosaccharide lipid A <=> ADP + core oligosaccharide lipid A  (cytosol)

251. heptosyltransferase I (LPS core synthesis) (rxn08710_c0), EC 2.4.-.-
   ADP-L-glycero-D-manno-heptose + kdo2-lipid a => ADP + heptosyl-kdo2-lipidA  (cytosol)

252. trehalose transport in via proton symporter (rxn09655_c0)
   TRHL [extracellular space] + H+ [extracellular space] <=> H+ [cytosol] + TRHL [cytosol]

253. dTDP-6-deoxy-L-mannose:NADP+ 4-oxidoreductase (3,5-epimerizing) (rxn15874_c0), EC 1.1.1.-
   NADP + dTDP-rhamnose <=> H+ + NADPH + dTDP-4-oxo-6-deoxy-D-glucose  (cytosol)

254. folate ABC transporter (rxn90019_c0)
   H2O [cytosol] + ATP [cytosol] + Folate [extracellular space] => Phosphate [cytosol] + H+ [cytosol] + ADP [cytosol] + Folate [cytosol]

255. folate transport via proton simport (rxn05255_c0)
   H+ [extracellular space] + Folate [extracellular space] <=> H+ [cytosol] + Folate [cytosol]

256. Glutaryl-CoA:(acceptor) 2,3-oxidoreductase (decarboxylating) (rxn01802_c0), EC 1.3.8.6
   H+ + FAD + Glutaryl-CoA => CO2 + FADH2 + Crotonyl-CoA  (cytosol)

257. hexanoate transport via proton symport, reversible (periplasm) (rxn08714_c0)
   H+ [extracellular space] + Hexanoate [extracellular space] <=> H+ [cytosol] + Hexanoate [cytosol]

258. Branched-chain acyl-CoA dehydrogenase (rxn02270_c0), EC 1.3.8.5
   H+ + FAD + 2-Methylbutyryl-CoA <=> FADH2 + Tiglyl-CoA  (cytosol)

259. (2S,3S)-3-hydroxy-2-methylbutanoyl-CoA:NAD+ oxidoreductase (rxn02933_c0), EC 1.1.1.178
   NAD + 2-methyl-3-hydroxy-butyryl-CoA <=> H+ + NADH + 2-Methylacetoacetyl-CoA  (cytosol)

260. AMP,sulfite:thioredoxin-disulfide oxidoreductase(adenosine-5'-phosphosulfate-forming) (rxn05256_c0), EC 1.8.4.10
   APS + trdrd => H+ + AMP + Sulfite + trdox  (cytosol)